De Novo Triacylglycerol Biosynthesis TG(18:4(6Z,9Z,12Z,15Z)/18:4(6Z,9Z,12Z,15Z)/22:6(4Z,7Z,10Z,13Z,16Z,19Z)) (SMP0076026, PW077042)

Organism: Bos taurus
Category: Metabolic
Propagated by homology from PW026757

Summary:
A triglyceride (TG, triacylglycerol, TAG, or triacylglyceride) is an ester derived from glycerol and three fatty acids. Triglycerides are the main constituents of body fat in humans and other animals, as well as vegetable fat. They are also present in the blood to enable the bidirectional transference of adipose fat and blood glucose from the liver, and are a major component of human skin oils (Wikipedia). De novo biosynthesis of triglycerides is also known as the phosphatidic acid pathway, and it is mainly associated with the liver and adipose tissue. All membrane-localized enzymes are coloured dark green in the image. First, dihydroxyacetone phosphate (or glycerone phosphate) from glycolysis is used by the cytosolic enzyme glycerol-3-phosphate dehydrogenase [NAD(+)] to synthesize sn-glycerol 3-phosphate. Second, the mitochondrial outer membrane enzyme glycerol-3-phosphate acyltransferase esterifies an acyl-group to the sn-1 position of sn-glycerol 3-phosphate to form 1-acyl-sn-glycerol 3-phosphate (lysophosphatidic acid or LPA). The next three steps are localized to the endoplasmic reticulum membrane. The enzyme 1-acyl-sn-glycerol-3-phosphate acyltransferase converts LPA into phosphatidic acid (1,2-diacyl-sn-glycerol 3-phosphate) by esterifying an acyl-group to the sn-2 position of the glycerol backbone. Next, magnesium-dependent phosphatidate phosphatase catalyzes the conversion of phosphatidic acid into diacylglycerol. Last, the enzyme diacylglycerol O-acyltransferase synthesizes triacylglycerol from diacylglycerol and a fatty acyl-CoA.

Proteins:
Glycerol-3-phosphate dehydrogenase [NAD(+)], cytoplasmic (GPD1, Q5EA88); Dihydroxyacetone phosphate acyltransferase (GNPAT, A4IF87); Lipin 1 (LPIN1, E1BPE8); Diacylglycerol O-acyltransferase 1 (DGAT1, Q8MK44); 1-acyl-sn-glycerol-3-phosphate acyltransferase alpha (AGPAT1, Q95JH2)

Metabolites:
Coenzyme A; DG(18:4(6Z,9Z,12Z,15Z)/18:4(6Z,9Z,12Z,15Z)/0:0); Dihydroxyacetone phosphate; Docosahexaenoyl-CoA; Glycerol 3-phosphate; Hydrogen Ion; LPA(18:4(6Z,9Z,12Z,15Z)/0:0); NAD; NADH; PA(18:4(6Z,9Z,12Z,15Z)/18:4(6Z,9Z,12Z,15Z)); Phosphate; Stearidonoyl-CoA; TG(18:4(6Z,9Z,12Z,15Z)/18:4(6Z,9Z,12Z,15Z)/22:6(4Z,7Z,10Z,13Z,16Z,19Z)); Water

Reactions and transport:
1. NADH + Dihydroxyacetone phosphate + Hydrogen Ion => NAD + Glycerol 3-phosphate; catalyst: Glycerol-3-phosphate dehydrogenase [NAD(+)], cytoplasmic (GPD1)
2. Glycerol 3-phosphate + Stearidonoyl-CoA => Coenzyme A + LPA(18:4(6Z,9Z,12Z,15Z)/0:0); catalyst: Dihydroxyacetone phosphate acyltransferase (GNPAT)
3. Transport: LPA(18:4(6Z,9Z,12Z,15Z)/0:0) [Mitochondrial Outer Membrane] => LPA(18:4(6Z,9Z,12Z,15Z)/0:0) [Endoplasmic Reticulum Membrane]
4. LPA(18:4(6Z,9Z,12Z,15Z)/0:0) + Stearidonoyl-CoA => Coenzyme A + PA(18:4(6Z,9Z,12Z,15Z)/18:4(6Z,9Z,12Z,15Z)); catalyst: 1-acyl-sn-glycerol-3-phosphate acyltransferase alpha (AGPAT1)
5. Water + PA(18:4(6Z,9Z,12Z,15Z)/18:4(6Z,9Z,12Z,15Z)) => DG(18:4(6Z,9Z,12Z,15Z)/18:4(6Z,9Z,12Z,15Z)/0:0) + Phosphate; catalyst: Lipin 1 (LPIN1)
6. Docosahexaenoyl-CoA + DG(18:4(6Z,9Z,12Z,15Z)/18:4(6Z,9Z,12Z,15Z)/0:0) => Coenzyme A + TG(18:4(6Z,9Z,12Z,15Z)/18:4(6Z,9Z,12Z,15Z)/22:6(4Z,7Z,10Z,13Z,16Z,19Z)); catalyst: Diacylglycerol O-acyltransferase 1 (DGAT1)

Linked pathways:
Glycolysis via Dihydroxyacetone phosphate

References:
PMID 8944226